One subsystem of AGORA2 Clostridium sp L2 50, a genome-scale metabolic model of Clostridium sp L2 50, version 2.01: 4 reactions and 2 genes.

- Chloramphenicol + H+ + NADPH <-> H2O + NADP+ + Nitrosochloramphenicol in the cytosol. Chloramphenicol Microbiota nitroreduction, encoded by 411489.7.42.peg.
- Clonazepam + 3 H+ + 3 NADPH <-> 7-Aminoclonazepam + 2 H2O + 3 NADP+ in the cytosol. Clonazepam Microbiota nitroreduction, encoded by 411489.7.42.peg.
- Gemcitabine + H2O + H+ -> 2,2-Difluorodeoxyuridine + Ammonium in the cytosol. Cytidine Deaminase (Gemcitabine), encoded by 411489.7.2387.peg.
- 3 H+ + 3 NADPH + Nitrazepam, Benzalin, Neozepam <-> 7-Amino Nitrozepam + 2 H2O + 3 NADP+ in the cytosol. Nitrazepam Microbiota nitroreduction, encoded by 411489.7.42.peg.

Genes: 411489.7.42.peg, 411489.7.2387.peg

Subsystem: Drug metabolism